Organism: Rattus norvegicus
Category: Metabolic

## Summary
A triglyceride (TG, triacylglycerol, TAG, or triacylglyceride) is an ester derived from glycerol and three fatty acids. Triglycerides are the main constituents of body fat in humans and other animals, as well as vegetable fat. They are also present in the blood to enable the bidirectional transference of adipose fat and blood glucose from the liver, and are a major component of human skin oils (Wikipedia). De novo biosynthesis of triglycerides is also known as the phosphatidic acid pathway, and it is mainly associated with the liver and adipose tissue. All membrane-localized enzymes are coloured dark green in the image. First, dihydroxyacetone phosphate (or glycerone phosphate) from glycolysis is used by the cytosolic enzyme glycerol-3-phosphate dehydrogenase [NAD(+)] to synthesize sn-glycerol 3-phosphate. Second, the mitochondrial outer membrane enzyme glycerol-3-phosphate acyltransferase esterifies an acyl-group to the sn-1 position of sn-glycerol 3-phosphate to form 1-acyl-sn-glycerol 3-phosphate (lysophosphatidic acid or LPA). The next three steps are localized to the endoplasmic reticulum membrane. The enzyme 1-acyl-sn-glycerol-3-phosphate acyltransferase converts LPA into phosphatidic acid (1,2-diacyl-sn-glycerol 3-phosphate) by esterifying an acyl-group to the sn-2 position of the glycerol backbone. Next, magnesium-dependent phosphatidate phosphatase catalyzes the conversion of phosphatidic acid into diacylglycerol. Last, the enzyme diacylglycerol O-acyltransferase synthesizes triacylglycerol from diacylglycerol and a fatty acyl-CoA.

## Proteins
Glycerol-3-phosphate dehydrogenase [NAD(+)] (Gpd1l, D3ZAP9); Glycerol-3-phosphate acyltransferase 2, mitochondrial (Gpat2, D3ZI76); 1-acylglycerol-3-phosphate O-acyltransferase 1; Lipin 2; Diacylglycerol O-acyltransferase 1 (Dgat1, Q9ERM3)

## Metabolites
Clupanodonoyl-CoA; Coenzyme A; DG(15:0/22:5(7Z,10Z,13Z,16Z,19Z)/0:0); Dihydroxyacetone phosphate; Glycerol 3-phosphate; Hydrogen Ion; LPA(15:0/0:0); NAD; NADH; Nervonoyl-CoA; PA(15:0/22:5(7Z,10Z,13Z,16Z,19Z)); Pentadecanoyl-CoA; Phosphate; TG(15:0/22:5(7Z,10Z,13Z,16Z,19Z)/24:1(15Z)); Water

## Steps
1. NADH + Dihydroxyacetone phosphate + Hydrogen Ion => NAD + Glycerol 3-phosphate; catalysed by Glycerol-3-phosphate dehydrogenase [NAD(+)], cytoplasmic (Gpd1l)
2. Pentadecanoyl-CoA + Glycerol 3-phosphate => Coenzyme A + LPA(15:0/0:0); catalysed by Glycerol-3-phosphate acyltransferase 2, mitochondrial (Gpat2)
3. Transport: LPA(15:0/0:0) [Mitochondrial Outer Membrane] => LPA(15:0/0:0) [Endoplasmic Reticulum Membrane]
4. Clupanodonoyl-CoA + LPA(15:0/0:0) => Coenzyme A + PA(15:0/22:5(7Z,10Z,13Z,16Z,19Z)); catalysed by 1-acylglycerol-3-phosphate O-acyltransferase 1
5. Water + PA(15:0/22:5(7Z,10Z,13Z,16Z,19Z)) => DG(15:0/22:5(7Z,10Z,13Z,16Z,19Z)/0:0) + Phosphate; catalysed by Lipin 2
6. Nervonoyl-CoA + DG(15:0/22:5(7Z,10Z,13Z,16Z,19Z)/0:0) => Coenzyme A + TG(15:0/22:5(7Z,10Z,13Z,16Z,19Z)/24:1(15Z)); catalysed by Diacylglycerol O-acyltransferase (Dgat1)

## Linked pathways
Glycolysis via Dihydroxyacetone phosphate

Pathway: De Novo Triacylglycerol Biosynthesis TG(15:0/22:5(7Z,10Z,13Z,16Z,19Z)/24:1(15Z)) (SMP0089127, PW090146)